A KEGG organism pathway
Organism: Bacteroides thetaiotaomicron 7330 (Prokaryotes > Bacteria > Bacteroidota > Bacteroides)
Projected from a reference pathway through KEGG orthologs, so not all of it need apply to this organism.

[Reactions]
* L-Glutamate => 4-Aminobutanoate. L-Glutamate <=> 4-Aminobutanoate + CO2 (R00261, EC 4.1.1.15). Catalysed by glutamate decarboxylase: gadB (Btheta7330_04430).
* Propan-2-ol <=> Acetone. Propan-2-ol + NAD+ <=> Acetone + NADH + H+ (R10703, EC 1.1.1.-). Catalysed by alcohol dehydrogenase: yjmD_1 (Btheta7330_03569).
* Succinate <=> Fumarate. Quinone + Succinate <=> Hydroquinone + Fumarate (R02164, EC 1.3.5.1). Catalysed by succinate dehydrogenase flavoprotein subunit: frdA (Btheta7330_00064); succinate dehydrogenase iron-sulfur subunit: frdB (Btheta7330_00063); succinate dehydrogenase cytochrome b subunit: Btheta7330_00065.
* Pyruvate => Acetyl-CoA. Acetyl-CoA + Formate <=> CoA + Pyruvate (R00212, EC 2.3.1.54). Catalysed by formate C-acetyltransferase: pflB (Btheta7330_03245).
* Pyruvate => (S)-2-Acetolactate. (S)-2-Acetolactate + CO2 <=> 2 Pyruvate (R00226, EC 2.2.1.6). Catalysed by acetolactate synthase I/II/III large subunit: ilvG (Btheta7330_00966); acetolactate synthase I/III small subunit: ilvH (Btheta7330_00967).
* Pyruvate => Acetyl-CoA. 2 Reduced ferredoxin + Acetyl-CoA + CO2 + 2 H+ <=> 2 Oxidized ferredoxin + Pyruvate + CoA (R01196, EC 1.2.7.1, 1.2.7.11). Catalysed by 2-oxoglutarate/2-oxoacid ferredoxin oxidoreductase subunit alpha: korA_1 (Btheta7330_00234), korA_2 (Btheta7330_03046); 2-oxoglutarate/2-oxoacid ferredoxin oxidoreductase subunit beta: korB_1 (Btheta7330_00233), korB_2 (Btheta7330_03048); pyruvate-ferredoxin/flavodoxin oxidoreductase: nifJ (Btheta7330_01267).
* Butanoyl-CoA <=> Butanoylphosphate. Butanoyl-CoA + Orthophosphate <=> CoA + Butanoylphosphate (R01174, EC 2.3.1.19). Catalysed by phosphate butyryltransferase: pta_1 (Btheta7330_04412).
* Butanoic acid <=> Butanoylphosphate. ATP + Butanoic acid <=> ADP + Butanoylphosphate (R01688, EC 2.7.2.7). Catalysed by butyrate kinase: buk2 (Btheta7330_04413).
* Glutaconyl-1-CoA => Crotonoyl-CoA. Glutaconyl-1-CoA <=> Crotonoyl-CoA + CO2 (R03028, EC 1.3.8.6, 7.2.4.5). Catalysed by carboxybiotin decarboxylase: gcdB_1 (Btheta7330_01320), gcdB_2 (Btheta7330_01328), madB (Btheta7330_03681); glutaconyl-CoA/methylmalonyl-CoA decarboxylase subunit gamma: gcdC_1 (Btheta7330_01329).

Name of this pathway: Butanoate metabolism - Bacteroides thetaiotaomicron 7330
KEGG pathway btho00650
Class: Metabolism > Carbohydrate metabolism
